One subsystem of 1719.86 (emmamglass/Bacterial_Pathogens_GENRE_Database), a genome-scale metabolic model of Corynebacterium pseudotuberculosis: 15 reactions and 24 genes.
The model file names no subsystems; reactions are grouped by the subsystem or pathway that their identifiers have in BiGG, VMH, KEGG or MetaCyc, so a group may be only a fragment of its pathway.
The model names genes by KEGG entries, such as mem:Memar_0453. These are probably homologs, not this organism's own genes.

1. Serine Acetyltransferase, EC 2.3.1.30
   Acetyl-CoA + L-Serine ⇌ O-Acetyl-L-serine + CoA  (cytosol)
   Genes: mem:Memar_0453 or cpl:Cp3995_1748 or mhz:Metho_0595

2. Cysteine Synthase, EC 2.5.1.47, 2.5.1.65
   H2S + O-Acetyl-L-serine → Acetate + L-Cysteine  (cytosol)
   Genes: cpl:Cp3995_1747

3. L-Serine hydro-lyase (deaminating), EC 4.3.1.17
   L-Serine ⇌ Dehydroalanine + H2O  (cytosol)
   Genes: cpl:Cp3995_1182 or cpp:CpP54B96_0370

4. Homoserine O-Succinyltransferase, EC 2.3.1.46
   L-Homoserine + Succinyl-CoA → O-Succinyl-L-homoserine + CoA  (cytosol)
   Genes: cpl:Cp3995_0455 or cpg:CP316_02410

5. Acetyl-CoA:L-homoserine O-acetyltransferase, EC 2.3.1.31
   Acetyl-CoA + L-Homoserine → CoA + O-Acetyl-L-homoserine  (cytosol)
   Genes: cpl:Cp3995_0455 or cpg:CP316_02410

6. O-Acetyl-L-Homoserine:Hydrogen Sulfide S-(3-Amino-3-Carboxypropyl)Transferase, EC 2.5.1.49, 4.2.99.10
   H2S + O-Acetyl-L-homoserine → Homocysteine + Acetate  (cytosol)
   Genes: cpse:CPTA_01000 or cor:Cp267_0476

7. 5-Methyltetrahydrofolate:L-homocysteine S-methyltransferase, EC 2.1.1.13
   Homocysteine + 5-Methyltetrahydrofolate ⇌ L-Methionine + Tetrahydrofolate  (cytosol)
   Genes: cpl:Cp3995_1072

8. Methionine Adenosyltransferase, EC 2.5.1.6
   L-Methionine + H2O + ATP → Phosphate + PPi + S-Adenosyl-L-methionine + H+  (cytosol)
   Genes: cpl:Cp3995_1146

9. DNA (cytosine-5-)-methyltransferase, EC 2.1.1.37
   DNA cytosine + S-Adenosyl-L-methionine ⇌ DNA 5-methylcytosine + S-Adenosyl-homocysteine + H+  (cytosol)
   Genes: aeq:AEQU_2084 or blau:DQQ01_14690 or ank:AnaeK_3948

10. ADENOSYLHOMOCYSTEINASE-RXN, EC 3.3.1.1
   H2O + S-Adenosyl-homocysteine ⇌ Homocysteine + Adenosine  (cytosol)
   Genes: cpl:Cp3995_0521

11. L-methionine:oxidized-thioredoxin S-oxidoreductase, EC 1.8.4.13, 1.8.4.14
   H2O + L-Methionine + trdox ⇌ L-Methionine S-oxide + trdrd  (cytosol)
   Genes: fis:FIS3754_11970

12. (R)-2-hydroxyacid:NAD+ oxidoreductase, EC 1.1.1.272, 1.1.1.337
   (2R)-3-Sulfolactate + NAD ⇌ 3-Sulfopyruvate + NADH + H+  (cytosol)
   Genes: cpse:CPTA_02190

13. 3-Mercaptolactate:NAD+ oxidoreductase, EC 1.1.1.27
   3-Mercaptolactate + NAD ⇌ NADH + H+ + Mercaptopyruvate  (cytosol)
   Genes: cpl:Cp3995_0304 or cpl:Cp3995_2050

14. 3-Mercaptopyruvate:cyanide sulfurtransferase, EC 2.8.1.2
   Mercaptopyruvate + Sulfite ⇌ Pyruvate + H2S2O3  (cytosol)
   Genes: cpl:Cp3995_1917 or bri:FDF13_08965 or cpl:Cp3995_0485

15. S-Methyl-5'-Thioadenosine:Phosphate S-Methyl-5-Thio-Alpha-D-Ribosyl-Transferase, EC 2.4.2.28
   methylthioribose-1-phosphate + Adenine → 5-Methylthioadenosine + Phosphate  (cytosol)
   Genes: thep:DYI95_005460

Genes: mem:Memar_0453, cpl:Cp3995_1748, mhz:Metho_0595, cpse:CPTA_01000, cor:Cp267_0476, cpl:Cp3995_1146, cpl:Cp3995_1917, bri:FDF13_08965, cpl:Cp3995_0485, cpl:Cp3995_1072, cpl:Cp3995_1182, cpp:CpP54B96_0370, cpl:Cp3995_0521, aeq:AEQU_2084, blau:DQQ01_14690, ank:AnaeK_3948, cpl:Cp3995_0455, cpg:CP316_02410, fis:FIS3754_11970, cpl:Cp3995_1747, cpse:CPTA_02190, cpl:Cp3995_0304, cpl:Cp3995_2050, thep:DYI95_005460

Subsystem: Cysteine and methionine metabolism